One subsystem of SRR22360817_bin.27 (ParkinsonLab/Chicken_microbiome), a genome-scale metabolic model of an organism or community that the file does not name: 4 reactions and 4 genes.

1. Ethanol:NADP+ oxidoreductase, EC 1.1.1.2
   NADP + Ethanol <-> H+ + NADPH + Acetaldehyde  (cytosol)
   Genes: k141_61824_1845_718

2. Glycerol:NADP+ oxidoreductase, EC 1.1.1.2
   NADP + Glycerol <-> H+ + NADPH + D-Glyceraldehyde  (cytosol)
   Genes: k141_150077_1576_782 or k141_150077_2441_1662 or k141_198932_986_1744 or k141_61824_1845_718

3. indole-3-ethanol:NADP+ oxidoreductase, EC 1.1.1.2
   NADP + Tryptophol <-> H+ + NADPH + Indoleacetaldehyde  (cytosol)
   Genes: k141_61824_1845_718

4. 6-Hydroxyhexanoate:NADP+ oxidoreductase, EC 1.1.1.2
   NADP + 6-Hydroxyhexanoate <-> H+ + NADPH + 6-Oxohexanoate  (cytosol)
   Genes: k141_61824_1845_718

Subsystem: pyruvate fermentation to butanol I